KBase model GCF_000247605.1: Valine, leucine and isoleucine degradation
Organism: Acetobacterium woodii DSM 1030
3 reactions and 2 genes.
The model file names no subsystems; reactions are grouped by the subsystem or pathway that their identifiers have in BiGG, VMH, KEGG or MetaCyc, so a group may be only a fragment of its pathway.

- 2-Oxoglutarate + L-Isoleucine ⇌ L-Glutamate + 3MOP in the cytosol. L-Isoleucine:2-oxoglutarate aminotransferase (EC 2.6.1.42), encoded by AWO_RS10390 and AWO_RS03250. KEGG R02199.
- 2-Oxoglutarate + L-Valine ⇌ L-Glutamate + 3-Methyl-2-oxobutanoate in the cytosol. L-Valine:2-oxoglutarate aminotransferase (EC 2.6.1.42, 2.6.1.6), encoded by AWO_RS10390 and AWO_RS03250. KEGG R01214.
- 2-Oxoglutarate + L-Leucine ⇌ L-Glutamate + 4MOP in the cytosol. L-Leucine:2-oxoglutarate aminotransferase (EC 2.6.1.42, 2.6.1.6, 2.6.1.67), encoded by AWO_RS10390 and AWO_RS03250. KEGG R01090.